One subsystem of CCRF_CEM_Zielinski_2017_core (PhysiCelldFBA/dfba_sbml_models), a genome-scale metabolic model of Homo sapiens: 6 reactions and 7 genes.
The model file names no subsystems; reactions are grouped by the subsystem or pathway that their identifiers have in BiGG, VMH, KEGG or MetaCyc, so a group may be only a fragment of its pathway.

- L-2-Aminoadipate [cytosol] + 2-Oxoglutarate [mitochondrion] <=> 2-Oxoglutarate [cytosol] + L-2-Aminoadipate [mitochondrion]. L-2-aminoadipate shuttle (cytosol/mitochondria), encoded by SLC25A21.
- L-2-Aminoadipate + 2-Oxoglutarate => 2-Oxoadipate + L-Glutamate in the cytosol. 2-aminoadipate transaminase, irreversible, encoded by AADAT or AADAT.
- 2-Oxoadipate + CoA + NAD+ => CO2 + Glutaryl-CoA + NADH in the mitochondrion. 2-Oxoadipate:lipoamde 2-oxidoreductase(decarboxylating and acceptor-succinylating) (mitochondria) (EC 1.2.1.52, 1.2.4.2, 1.8.1.4), encoded by (DLD and PDHX and DLST and OGDH) or (DLD and PDHX and DLST and OGDH).
- 2-Oxoglutarate + H+ + L-Lysine + NADH => H2O + NAD+ + L-Saccharopine in the mitochondrion. saccharopine dehydrogenase (NADP, L-lysine forming), mitochondrial (EC 1.5.1.8), encoded by AASS.
- H2O + NAD+ + L-Saccharopine => L-2-Aminoadipate 6-semialdehyde + L-Glutamate + H+ + NADH in the mitochondrion. saccharopine dehydrogenase (NAD, L-glutamate forming), mitochondrial (EC 1.5.1.10, 1.5.1.9), encoded by AASS.
- L-2-Aminoadipate 6-semialdehyde + H2O + NAD+ => L-2-Aminoadipate + 2 H+ + NADH in the mitochondrion. L-aminoadipate-semialdehyde dehydrogenase (NADH), mitochondrial (EC 1.2.1.31), no gene assigned.

Subsystem: Lysine metabolism